Sesquiterpenoid and triterpenoid biosynthesis in Desulfovibrio hydrothermalis AM13 = DSM 14728
Subsystem of Path2Models BMID000000142678, a genome-scale metabolic model of Desulfovibrio hydrothermalis AM13 = DSM 14728. It holds 2 reactions and 1 gene.
The model assigns no subsystems; reactions are grouped by the KEGG pathway of their KEGG reaction, so a group may be only a fragment of its pathway. Arrows are two-way because the pipeline did not curate directions.

- squalene <=> hop-22(29)-ene in the intracellular. squalene mutase (cyclizing) (EC 5.4.99.17), encoded by DESAM_22870.
- H2O + squalene <=> hopan-22-ol in the intracellular. squalene mutase (cyclizing) (EC 4.2.1.129, 5.4.99.17), encoded by DESAM_22870.